One subsystem of Recon1_RPMI1640_FVA (opencobra/cobratoolbox), a genome-scale metabolic model of Homo sapiens: 26 reactions and 68 genes.

1. Aldehyde dehydrogenase (acetaldehyde, NAD), EC 1.2.1.3, 1.2.1.5
   Acetaldehyde + H2O + Nicotinamide adenine dinucleotide -> Acetate + 2 H+ + Nicotinamide adenine dinucleotide - reduced  (cytosol)
   Genes: (ALDH3A1) or (ALDH7A1) or (ALDH1A2) or (ALDH3A2) or (ALDH3B2) or (ALDH1A2) or (ALDH3B1) or (ALDH1A1) or (ALDH1A2) or (ALDH9A1) or (ALDH1A3)

2. Acetyl-CoA synthetase, EC 6.2.1.1
   Acetate + ATP C10H12N5O13P3 + Coenzyme A -> Acetyl-CoA + AMP C10H12N5O7P + Diphosphate  (cytosol)
   Genes: (AACS) or (ACSS2) or (ACSS2)

3. Aldehyde dehydrogenase  acetylaldehyde  NAD   mitochondrial, EC 1.2.1.3, 1.2.1.5
   Acetaldehyde + H2O + Nicotinamide adenine dinucleotide -> Acetate + 2 H+ + Nicotinamide adenine dinucleotide - reduced  (mitochondrion)
   Genes: (ALDH1B1) or (ALDH2)

4. Acetyl CoA synthetase, EC 6.2.1.1
   Acetate + ATP C10H12N5O13P3 + Coenzyme A -> Acetyl-CoA + AMP C10H12N5O7P + Diphosphate  (mitochondrion)
   Genes: ACSS1

5. Aldehyde dehydrogenase (acetaldehyde, NADP), EC 1.2.1.-, 1.2.1.4, 1.2.1.5
   Acetaldehyde + H2O + Nicotinamide adenine dinucleotide phosphate -> Acetate + 2 H+ + Nicotinamide adenine dinucleotide phosphate - reduced  (cytosol)
   Genes: (ALDH3B1) or (ALDH1A2) or (ALDH3B2) or (ALDH1A2) or (ALDH9A1) or (ALDH1A2) or (ALDH3A1) or (ALDH3A2)

6. Enolase, EC 4.2.1.11
   D-Glycerate 2-phosphate <-> H2O + Phosphoenolpyruvate  (cytosol)
   Genes: (ENO1) or (ENO3) or (26237.1) or (ENO3) or (ENO2)

7. Pyruvate kinase, EC 2.7.1.40
   ADP C10H12N5O10P2 + H+ + Phosphoenolpyruvate -> ATP C10H12N5O13P3 + Pyruvate  (cytosol)
   Genes: (TMEM54) or (PKLR) or (PKM) or (PKLR) or (PKM) or (PKM)

8. L-lactate dehydrogenase, EC 1.1.1.27
   lac-L + Nicotinamide adenine dinucleotide <-> H+ + Nicotinamide adenine dinucleotide - reduced + Pyruvate  (cytosol)
   Genes: (LDHAL6A) or (LDHC) or (UEVLD) or (LDHB) or (LDHB and LDHA) or (LDHA) or (LDHC) or (LDHAL6B)

9. Glycerol-3-phosphate dehydrogenase (FAD), mitochondrial, EC 1.1.99.5
   Flavin adenine dinucleotide oxidized [mitochondrion] + Glycerol 3-phosphate [cytosol] -> Dihydroxyacetone phosphate [cytosol] + Flavin adenine dinucleotide reduced [mitochondrion]
   Genes: GPD2

10. Fructose-bisphosphate aldolase, EC 4.1.2.13
   D-Fructose 1,6-bisphosphate <-> Dihydroxyacetone phosphate + Glyceraldehyde 3-phosphate  (cytosol)
   Genes: (ALDOA) or (ALDOA) or (ALDOA) or (ALDOC) or (ALDOB)

11. Triose-phosphate isomerase, EC 5.3.1.1
   Dihydroxyacetone phosphate <-> Glyceraldehyde 3-phosphate  (cytosol)
   Genes: (TPI1) or (TPI1P2)

12. Glyceraldehyde-3-phosphate dehydrogenase, EC 1.2.1.12, 1.2.1.59
   Glyceraldehyde 3-phosphate + Nicotinamide adenine dinucleotide + Phosphate <-> 3-Phospho-D-glyceroyl phosphate + H+ + Nicotinamide adenine dinucleotide - reduced  (cytosol)
   Genes: (GAPDH) or (GAPDHS)

13. Acylphosphatase, EC 3.6.1.7
   3-Phospho-D-glyceroyl phosphate + H2O -> 3-Phospho-D-glycerate + H+ + Phosphate  (cytosol)
   Genes: (RWDD2A) or (ACYP2) or (ACYP1) or (ACYP1)

14. Phosphoglycerate kinase, EC 2.7.2.3
   3-Phospho-D-glycerate + ATP C10H12N5O13P3 <-> 3-Phospho-D-glyceroyl phosphate + ADP C10H12N5O10P2  (cytosol)
   Genes: (PGK1) or (MIA3) or (PGK2)

15. Diphosphoglyceromutase, EC 5.4.2.4
   3-Phospho-D-glyceroyl phosphate -> 2 3 Disphospho D glycerate C3H3O10P2 + H+  (cytosol)
   Genes: (BPGM) or (PGAM1) or (PGAM2) or (PGAM2) or (BPGM)

16. Diphosphoglycerate phosphatase
   2 3 Disphospho D glycerate C3H3O10P2 + H2O -> 3-Phospho-D-glycerate + Phosphate  (cytosol)
   Genes: (BPGM) or (PGAM1) or (PGAM2) or (PGAM2) or (BPGM)

17. Phosphoglycerate mutase, EC 5.4.2.1, 5.4.2.11, 5.4.2.12
   D-Glycerate 2-phosphate <-> 3-Phospho-D-glycerate  (cytosol)
   Genes: (BPGM) or (PGAM1) or (PGAM2) or (PGAM2) or (BPGM)

18. Glucose-6-phosphate phosphatase, edoplasmic reticular, EC 3.1.3.58, 3.1.3.9
   D-Glucose 6-phosphate + H2O -> glc-D + Phosphate  (endoplasmic reticulum)
   Genes: (G6PC2) or (G6PC1) or (G6PC3)

19. Hexokinase (D-glucose:ATP), EC 2.7.1.1, 2.7.1.2
   ATP C10H12N5O13P3 + glc-D -> ADP C10H12N5O10P2 + D-Glucose 6-phosphate + H+  (cytosol)
   Genes: (HK1) or (HKDC1) or (GCK) or (HK1) or (HK2) or (GCK) or (HK1) or (GCK) or (HK1) or (HK3) or (HK1)

20. Glucose-6-phosphate isomerase, EC 5.3.1.9
   D-Glucose 6-phosphate <-> D-Fructose 6-phosphate  (cytosol)
   Genes: GPI

21. Phosphofructokinase, EC 2.7.1.11
   ATP C10H12N5O13P3 + D-Fructose 6-phosphate -> ADP C10H12N5O10P2 + D-Fructose 1,6-bisphosphate + H+  (cytosol)
   Genes: (PFKP) or (PFKL) or (PFKP and PFKL) or (PFKP and PFKM) or (PFKM) or (PFKP and PFKL) or (PFKL) or (PFKL and PFKM) or (PFKM and PFKL)

22. Fructose-bisphosphatase, EC 3.1.3.11
   D-Fructose 1,6-bisphosphate + H2O -> D-Fructose 6-phosphate + Phosphate  (cytosol)
   Genes: (FBP1) or (FBP2)

23. Phosphoglucomutase, EC 5.4.2.2, 5.4.2.5, 5.4.2.8
   D-Glucose 6-phosphate -> D-Glucose 1-phosphate  (cytosol)
   Genes: (PGM1) or (PGM2)

24. Pyruvate dehydrogenase, EC 1.2.1, 1.2.1.51, 1.2.4.1
   Coenzyme A + Nicotinamide adenine dinucleotide + Pyruvate -> Acetyl-CoA + CO2 + Nicotinamide adenine dinucleotide - reduced  (mitochondrion)
   Genes: (DLD and PDHX) and (PDHA2 and PDHB) and (DLAT) or (DLD and PDHX) and (PDHA1 and PDHB) and (DLAT)

25. PEPCK
   GTP C10H12N5O14P3 + Oxaloacetate -> CO2 + GDP C10H12N5O11P2 + Phosphoenolpyruvate  (cytosol)
   Genes: PCK1

26. Phosphoenolpyruvate carboxykinase (GTP), EC 4.1.1.32
   GTP C10H12N5O14P3 + Oxaloacetate -> CO2 + GDP C10H12N5O11P2 + Phosphoenolpyruvate  (mitochondrion)
   Genes: PCK2

Subsystem: Glycolysis/Gluconeogenesis